Terpenoid backbone biosynthesis in Streptococcus pyogenes SSI 1
Subsystem of AGORA2 Streptococcus pyogenes SSI 1, a genome-scale metabolic model of Streptococcus pyogenes SSI 1, version 2.01. It holds 4 reactions and 2 genes.

1. 4-(cytidine 5-diphospho)-2-C-methyl-D-erythritol kinase, EC 2.7.1.148
   4-(cytidine 5-diphospho)-2-C-methyl-D-erythritol + ATP -> 2-phospho-4-(cytidine 5-diphospho)-2-C-methyl-D-erythritol + ADP + H+  (cytosol)
   Genes: SPS_RS00525 or SPS_RS00530

2. Hexaprenyl-pyrophosphate-synthase, EC 2.5.1.83
   Farnesyl diphosphate + 3 Isopentenyl diphosphate -> all-trans-Hexaprenyl diphosphate + 3 Diphosphate  (cytosol)

3. trans-hexaprenyltranstransferase, EC 2.5.1.30
   all-trans-Hexaprenyl diphosphate + Isopentenyl diphosphate -> all-trans-Heptaprenyl diphosphate + Diphosphate  (cytosol)

4. all-trans-Heptaprenyltransferase, EC 2.5.1.90
   all-trans-Heptaprenyl diphosphate + Isopentenyl diphosphate -> all-trans-Octaprenyl diphosphate + Diphosphate  (cytosol)

Genes: SPS_RS00525, SPS_RS00530